# Thiamine metabolism - Marinomonas sp. THO17
KEGG pathway math00730
Organism: Marinomonas sp. THO17 (Prokaryotes > Bacteria > other Gammaproteobacteria > Marinomonas)
Genes are placed on KEGG's reference pathway by orthology. The organism may not use every step.
Only part of this genome's gene assignments is listed here.
Class: Metabolism > Metabolism of cofactors and vitamins

[Thiamine biosynthesis, prokaryotes, AIR (+ DXP/tyrosine) => TMP/TPP (module M00127, partly present)]
1) Sulfur-carrier protein => Adenylyl-[sulfur-carrier protein]. Reaction R07459.
2) Adenylyl-[sulfur-carrier protein] => Thiocarboxy-[sulfur-carrier protein]. [Enzyme]-S-sulfanylcysteine + Adenylyl-[sulfur-carrier protein] + Reduced acceptor <=> AMP + Thiocarboxy-[sulfur-carrier protein] + [Enzyme]-cysteine + Acceptor (R07461, EC 2.8.1.4). Catalysed by tRNA uracil 4-sulfurtransferase: thiI (THO17_28280).
3) New starting compound: L-Tyrosine => Iminoglycine. L-Tyrosine + S-Adenosyl-L-methionine + Reduced acceptor <=> Iminoglycine + 4-Cresol + 5'-Deoxyadenosine + L-Methionine + Acceptor (R10246, EC 4.1.99.19). Catalysed by 2-iminoacetate synthase: thiH (THO17_01960).
4) 1-Deoxy-D-xylulose 5-phosphate + Iminoglycine + Thiocarboxy-[sulfur-carrier protein] => 2-[(2R,5Z)-2-Carboxy-4-methylthiazol-5(2H)-ylidene]ethyl phosphate. Reaction R10247.
5) 2-[(2R,5Z)-2-Carboxy-4-methylthiazol-5(2H)-ylidene]ethyl phosphate => 2-(2-Carboxy-4-methylthiazol-5-yl)ethyl phosphate. Reaction R09977.
6) New starting compound: Aminoimidazole ribotide => 4-Amino-2-methyl-5-(phosphooxymethyl)pyrimidine. Aminoimidazole ribotide + S-Adenosyl-L-methionine <=> 4-Amino-2-methyl-5-(phosphooxymethyl)pyrimidine + 5'-Deoxyadenosine + L-Methionine + Formate + CO (R03472, EC 4.1.99.17). Catalysed by phosphomethylpyrimidine synthase: thiC (THO17_01920).
7) 4-Amino-2-methyl-5-(phosphooxymethyl)pyrimidine => 4-Amino-5-hydroxymethyl-2-methylpyrimidine diphosphate. ATP + 4-Amino-2-methyl-5-(phosphooxymethyl)pyrimidine <=> ADP + 4-Amino-5-hydroxymethyl-2-methylpyrimidine diphosphate (R04509, EC 2.7.4.7). Catalysed by hydroxymethylpyrimidine kinase / phosphomethylpyrimidine kinase / thiamine-phosphate diphosphorylase: thiE (THO17_01930).
8) 4-Amino-5-hydroxymethyl-2-methylpyrimidine diphosphate + 2-(2-Carboxy-4-methylthiazol-5-yl)ethyl phosphate => Thiamin monophosphate. 4-Amino-5-hydroxymethyl-2-methylpyrimidine diphosphate + 2-(2-Carboxy-4-methylthiazol-5-yl)ethyl phosphate <=> Thiamin monophosphate + Diphosphate + CO2 (R10712, EC 2.5.1.3). Catalysed by hydroxymethylpyrimidine kinase / phosphomethylpyrimidine kinase / thiamine-phosphate diphosphorylase: thiE.
9) Thiamin monophosphate => Thiamin diphosphate. ATP + Thiamin monophosphate <=> ADP + Thiamin diphosphate (R00617, EC 2.7.4.16). Catalysed by thiamine-monophosphate kinase: thiL (THO17_20390).

[Thiamine salvage pathway, HMP/HET => TMP (module M00899, partly present)]
1) 5-(2-Hydroxyethyl)-4-methylthiazole => 4-Methyl-5-(2-phosphooxyethyl)thiazole. Reaction R04448.
2) New starting compound: 4-Amino-5-hydroxymethyl-2-methylpyrimidine => 4-Amino-2-methyl-5-(phosphooxymethyl)pyrimidine. ATP + 4-Amino-5-hydroxymethyl-2-methylpyrimidine <=> ADP + 4-Amino-2-methyl-5-(phosphooxymethyl)pyrimidine (R03471, EC 2.7.1.49). Catalysed by hydroxymethylpyrimidine kinase / phosphomethylpyrimidine kinase / thiamine-phosphate diphosphorylase: thiE.
3) 4-Amino-2-methyl-5-(phosphooxymethyl)pyrimidine => 4-Amino-5-hydroxymethyl-2-methylpyrimidine diphosphate. Reaction R04509 (thiE), as in step 7 of module M00127.
4) 4-Amino-5-hydroxymethyl-2-methylpyrimidine diphosphate + 4-Methyl-5-(2-phosphooxyethyl)thiazole => Thiamin monophosphate. 4-Amino-5-hydroxymethyl-2-methylpyrimidine diphosphate + 4-Methyl-5-(2-phosphooxyethyl)thiazole <=> Diphosphate + Thiamin monophosphate (R03223, EC 2.5.1.3). Catalysed by hydroxymethylpyrimidine kinase / phosphomethylpyrimidine kinase / thiamine-phosphate diphosphorylase: thiE.

[Further reactions]
  Thiamin monophosphate => Thiamine. Thiamin monophosphate + H2O <=> Thiamine + Orthophosphate (R02135, EC 3.1.3.100). Catalysed by ribosome biogenesis GTPase / thiamine phosphate phosphatase: rsgA (THO17_07830).
  Thiamin diphosphate => Thiamin monophosphate. Thiamin diphosphate + H2O <=> Thiamin monophosphate + Orthophosphate (R00615, EC 3.6.1.-). Catalysed by ribosome biogenesis GTPase / thiamine phosphate phosphatase: rsgA.
  Thiamin diphosphate => Thiamin triphosphate. Thiamin diphosphate + ADP <=> Thiamin triphosphate + AMP (R11319, EC 2.7.4.3). Catalysed by adenylate kinase: adk (THO17_31770).
  D-Glyceraldehyde 3-phosphate + Pyruvate => 1-Deoxy-D-xylulose 5-phosphate. Pyruvate + D-Glyceraldehyde 3-phosphate <=> 1-Deoxy-D-xylulose 5-phosphate + CO2 (R05636, EC 2.2.1.7). Catalysed by 1-deoxy-D-xylulose-5-phosphate synthase: dxs (THO17_31180).
